# Glycerolipid metabolism - Streptococcus agalactiae ILRI005
KEGG pathway sagi00561
Organism: Streptococcus agalactiae ILRI005 (Prokaryotes > Bacteria > Bacilli > Streptococcus)
Genes are placed on KEGG's reference pathway by orthology. The organism may not use every step.
Class: Metabolism > Lipid metabolism

Reactions
* 1-Acyl-sn-glycerol 3-phosphate => Phosphatidate. Phosphatidate + CoA <=> 1-Acyl-sn-glycerol 3-phosphate + Acyl-CoA (R02241, EC 2.3.1.51). Catalysed by 1-acyl-sn-glycerol-3-phosphate acyltransferase: MSA_9250.
* Glycerol => sn-Glycerol 3-phosphate. ATP + Glycerol <=> ADP + sn-Glycerol 3-phosphate (R00847, EC 2.7.1.30). Catalysed by glycerol kinase: MSA_3390.
* Acyl phosphate + sn-Glycerol 3-phosphate => 1-Acyl-sn-glycerol 3-phosphate. Acyl phosphate + sn-Glycerol 3-phosphate <=> 1-Acyl-sn-glycerol 3-phosphate + Orthophosphate (R12241, EC 2.3.1.275). Catalysed by acyl phosphate:glycerol-3-phosphate acyltransferase: MSA_12730.
* 1,2-Diacyl-sn-glycerol => Phosphatidate. ATP + 1,2-Diacyl-sn-glycerol <=> ADP + Phosphatidate (R02240, EC 2.7.1.107). Catalysed by diacylglycerol kinase (ATP): MSA_9980.
* Diglucosyldiacylglycerol => Glycerophosphoglycoglycerolipid. Phosphatidylglycerol + Diglucosyldiacylglycerol <=> 1,2-Diacyl-sn-glycerol + Glycerophosphoglycoglycerolipid (R05081, EC 2.7.8.20). Catalysed by lipoteichoic acid synthase: MSA_15040.
* Digalactosyl-diacylglycerol => 1,2-Diacyl-3-beta-D-galactosyl-sn-glycerol. Digalactosyl-diacylglycerol + H2O <=> 1,2-Diacyl-3-beta-D-galactosyl-sn-glycerol + D-Galactose (R04470, EC 3.2.1.22). Catalysed by alpha-galactosidase: MSA_5320.
* 1,2-Diacyl-sn-glycerol => 1,2-Diacyl-3-alpha-D-glucosyl-sn-glycerol. UDP-glucose + 1,2-Diacyl-sn-glycerol <=> UDP + 1,2-Diacyl-3-alpha-D-glucosyl-sn-glycerol (R10850, EC 2.4.1.337). Catalysed by 1,2-diacylglycerol 3-alpha-glucosyltransferase: MSA_8520.
* 1,2-Diacyl-3-alpha-D-glucosyl-sn-glycerol => alpha-Kojibiosyldiacylglycerol. UDP-glucose + 1,2-Diacyl-3-alpha-D-glucosyl-sn-glycerol <=> UDP + alpha-Kojibiosyldiacylglycerol (R05164, EC 2.4.1.208). Catalysed by 1,2-diacylglycerol-3-alpha-glucose alpha-1,2-glucosyltransferase: MSA_8510.
* alpha-Kojibiosyldiacylglycerol => Glycerophosphoglycoglycerolipid. Phosphatidylglycerol + alpha-Kojibiosyldiacylglycerol <=> 1,2-Diacyl-sn-glycerol + Glycerophosphoglycoglycerolipid (R10849, EC 2.7.8.20). Catalysed by lipoteichoic acid synthase: MSA_15040.
* Glycerol <=> Glycerone. Glycerol + NAD+ <=> Glycerone + NADH + H+ (R01034, EC 1.1.1.6). Catalysed by glycerol dehydrogenase: MSA_4010.
* Glycerone => Glycerone phosphate. Phosphoenolpyruvate + Glycerone <=> Pyruvate + Glycerone phosphate (R01012, EC 2.7.1.121). Catalysed by phosphoenolpyruvate---glycerone phosphotransferase subunit DhaK: MSA_17740; phosphoenolpyruvate---glycerone phosphotransferase subunit DhaL: MSA_17750; phosphoenolpyruvate---glycerone phosphotransferase subunit DhaM: MSA_17760.
* D-Glycerate => 2-Phospho-D-glycerate. D-Glycerate + ATP <=> 2-Phospho-D-glycerate + ADP (R08572, EC 2.7.1.165). Catalysed by glycerate 2-kinase: MSA_9380.
* Acyl-[acyl-carrier protein] => Acyl phosphate. Acyl-[acyl-carrier protein] + Orthophosphate <=> Acyl phosphate + Acyl-carrier protein (R12240, EC 2.3.1.274). Catalysed by phosphate acyltransferase: MSA_560.
